# Cardiolipin Biosynthesis CL(a-15:0/i-16:0/i-16:0/i-18:0) (SMP0514259)

Organism: Mus musculus
Category: Metabolite Pathway / Metabolic

## Summary
Cardiolipin (CL) is an important component of the inner mitochondrial membrane where it constitutes about 20% of the total lipid composition. It is essential for the optimal function of numerous enzymes that are involved in mitochondrial energy metabolism (Wikipedia). Cardiolipin biosynthesis occurs mainly in the mitochondria, but there also exists an alternative synthesis route for CDP-diacylglycerol that takes place in the endoplasmic reticulum. This second route may supplement this pathway. All membrane-localized enzymes are coloured dark green in the image. First, dihydroxyacetone phosphate (or glycerone phosphate) from glycolysis is used by the cytosolic enzyme glycerol-3-phosphate dehydrogenase [NAD(+)] to synthesize sn-glycerol 3-phosphate. Second, the mitochondrial outer membrane enzyme glycerol-3-phosphate acyltransferase esterifies an acyl-group to the sn-1 position of sn-glycerol 3-phosphate to form 1-acyl-sn-glycerol 3-phosphate (lysophosphatidic acid or LPA). Third, the enzyme 1-acyl-sn-glycerol-3-phosphate acyltransferase converts LPA into phosphatidic acid (PA or 1,2-diacyl-sn-glycerol 3-phosphate) by esterifying an acyl-group to the sn-2 position of the glycerol backbone. PA is then transferred to the inner mitochondrial membrane to continue cardiolipin synthesis. Fourth, magnesium-dependent phosphatidate cytidylyltransferase catalyzes the conversion of PA into CDP-diacylglycerol. Fifth, CDP-diacylglycerol--glycerol-3-phosphate 3-phosphatidyltransferase synthesizes phosphatidylglycerophosphate (PGP). Sixth, phosphatidylglycerophosphatase and protein-tyrosine phosphatase dephosphorylates PGP to form phosphatidylglycerol (PG). Last, cardiolipin synthase catalyzes the synthesis of cardiolipin by transferring a phosphatidyl group from a second CDP-diacylglycerol to PG. It requires a divalent metal cation cofactor.

## Reactions among these elements
1. Dihydroxyacetone phosphate + NADH => Glycerol 3-phosphate + NAD; catalyst: Glycerol-3-phosphate dehydrogenase [NAD(+)], cytoplasmic (Gpd1)

## Proteins
Glycerol-3-phosphate dehydrogenase [NAD(+)], cytoplasmic (Gpd1, P13707); Glycerol-3-phosphate dehydrogenase [NAD(+)], cytoplasmic (Gpd1, Q5DTS5); 1-Acyl-sn-glycerol-3-phosphate acyltransferase epsilon (Agpat5, Q9D1E8); 1-acyl-sn-glycerol-3-phosphate acyltransferase epsilon (Agpat5, Q8CGN6); Phosphatidate cytidylyltransferase 2 (Cds2, Q99L43); Phosphatidate cytidylyltransferase 2 (Cds2, Q6NSU1); CDP-diacylglycerol--glycerol-3-phosphate 3-phosphatidyltransferase, mitochondrial (Pgs1, Q8BHF7); CDP-diacylglycerol--glycerol-3-phosphate 3-phosphatidyltransferase, mitochondrial (Pgs1, Q8R4R7); Phosphatidylglycerophosphatase and protein-tyrosine phosphatase 1 (Ptpmt1, Q66GT5); Phosphatidylglycerophosphatase and protein-tyrosine phosphatase 1 (Ptpmt1, Q9D622); Glycerol-3-phosphate acyltransferase; Cardiolipin synthase

## Genes in the diagram
Gpam, Crls1

## Metabolites
Anteisopentadecanoyl-CoA; CDP-DG(a-15:0/i-16:0); CDP-DG(i-16:0/i-18:0); Coenzyme A; Cytidine monophosphate; Cytidine triphosphate; Dihydroxyacetone phosphate; Glycerol 3-phosphate; Hydrogen Ion; Isohexadecanoyl-CoA; NAD; NADH; PG(16:0/16:0); Phosphate; Pyrophosphate; Water

## References
PMID 3027100, PMID 3755721, PMID 3015943, PMID 1721057, PMID 16682971, PMID 16141072